alpha-Linolenic acid metabolism in Chlamydia trachomatis E/SotonE8
Subsystem of Path2Models BMID000000142472, a genome-scale metabolic model of Chlamydia trachomatis E/SotonE8. It holds 1 reaction and 1 gene.
The model assigns no subsystems; reactions are grouped by the KEGG pathway of their KEGG reaction, so a group may be only a fragment of its pathway. Arrows are two-way because the pipeline did not curate directions.

- H2O + jasmonoyl-CoA <-> H(+) + CoA + (+)-7-iso-jasmonate in the intracellular. R07902 (EC 3.1.2.20, 3.2.1.-), encoded by MetaCyc_GJU4_566_MONOMER.